4 hydroxyphenylacetate catabolism in an organism or community that the file does not name
Subsystem of P1_G3 (Mvgnu/glyclact), a genome-scale metabolic model of an organism or community that the file does not name. It holds 11 reactions and 7 genes.
The model file names no subsystems; reactions are grouped by the subsystem or pathway that their identifiers have in BiGG, VMH, KEGG or MetaCyc, so a group may be only a fragment of its pathway.

1. 4 hydroxyphenylacetate 3 monooxygenase FADH2, EC 1.14.14.9
   4-Hydroxyphenylacetate + FADH2 + O2 => 3-4-Dihydroxyphenylacetate + FAD + H2O  (cytosol)
   Genes: IHANNKHC_03866

2. 3 4 dihydroxyphenylacetate 2 3 dioxygenase, EC 1.13.11.15
   3-4-Dihydroxyphenylacetate + O2 => 2-Hydroxy-5-carboxymethylmuconate-Semialdehyde + H+  (cytosol)

3. 4 carboxy 2 hydroxymuconate 6 semialdehyde dehydrogenase, EC 1.1.1.312, 1.2.1.60
   2-Hydroxy-5-carboxymethylmuconate-Semialdehyde + H2O + NAD+ => 5-Carboxymethyl-2-hydroxymuconate + 2 H+ + NADH  (cytosol)
   Genes: IHANNKHC_03873

4. 5 carboxymethyl 2 hydroxymuconate delta isomerase, EC 5.3.3.10
   5-Carboxymethyl-2-hydroxymuconate => 5-Carboxy-2-oxohept-3-enedioate  (cytosol)
   Genes: IHANNKHC_03871

5. 5 carboxy 2 oxohept 3 enedioate decarboxylation
   5-Carboxy-2-oxohept-3-enedioate + H+ => 2-Hydroxyhepta-2-4-dienedioate + CO2  (cytosol)
   Genes: IHANNKHC_03874

6. 2hh24dd hydratase
   2-Hydroxyhepta-2-4-dienedioate + H2O => 4-Hydroxy-2-ketopimelate  (cytosol)
   Genes: IHANNKHC_03870

7. 4h2kpi Lyase, EC 4.1.2.52
   4-Hydroxy-2-ketopimelate => Pyruvate + Succinic semialdehyde  (cytosol)
   Genes: IHANNKHC_03869

8. 4 hydroxyphenylacetate 3 monooxygenase FADH2, EC 1.14.14.9
   4 Hydroxyphenylacetic acid C8H8O3 + FADH2 + O2 => 3-4-Dihydroxyphenylacetate + FAD + H2O  (cytosol)
   Genes: IHANNKHC_03866

9. 3 4 dihydroxyphenylacetate 2 3 dioxygenase, EC 1.13.11.15
   3-4-Dihydroxyphenylacetate + O2 => 2-Hydroxy-5-carboxymethylmuconate-Semialdehyde + H+  (cytosol)

10. 4 hydroxyphenylacetate 3 monooxygenase nadh, EC 1.14.14.9
   4 Hydroxyphenylacetic acid C8H8O3 + H+ + NADH + O2 => 3-4-Dihydroxyphenylacetate + H2O + NAD+  (cytosol)
   Genes: IHANNKHC_03865 or IHANNKHC_03866

11. 4 hydroxyphenylacetate 3 monooxygenase nadh, EC 1.14.14.9
   4-Hydroxyphenylacetate + H+ + NADH + O2 => 3-4-Dihydroxyphenylacetate + H2O + NAD+  (cytosol)
   Genes: IHANNKHC_03865 or IHANNKHC_03866 or (IHANNKHC_03865 and IHANNKHC_03866)

Genes: IHANNKHC_03870, IHANNKHC_03869, IHANNKHC_03866, IHANNKHC_03865, IHANNKHC_03873, IHANNKHC_03871, IHANNKHC_03874